Bacteroides uniformis ATCC 8492 (zimmmermann-kogadeeva-group/GEMsembler): Biotin metabolism
Organism: Bacteroides uniformis ATCC 8492
17 reactions and 11 genes.

1. 8-amino-7-oxononanoate synthase (AOXSr), EC 2.3.1.47
   L-alanine + H+ + Pimeloyl-CoA ⇌ 8-Amino-7-oxononanoate + CO2 + CoA  (cytoplasm)
   Genes: 411479.1.peg.2128 or 411479.1.peg.3664

2. adenosylmethionine-8-amino-7-oxononanoate transaminase (AMAOTr), EC 2.6.1.62
   8-Amino-7-oxononanoate + S-Adenosyl-L-methionine ⇌ S-Adenosyl-4-methylthio-2-oxobutanoate + 7,8-Diaminononanoate  (cytoplasm)
   Genes: 411479.1.peg.3663

3. dethiobiotin synthase (DBTS), EC 6.3.3.3
   ATP + CO2 + 7,8-Diaminononanoate → ADP + Dethiobiotin + 3 H+ + phosphate  (cytoplasm)
   Genes: 411479.1.peg.3668

4. Biotin synthase (BTS4), EC 2.8.1.6
   S-Adenosyl-L-methionine + Dethiobiotin + Sulfur → Biotin + 5-Deoxyadenosine + H+ + L-methionine  (cytoplasm)
   Genes: 411479.1.peg.3663

5. 8-amino-7-oxononanoate synthase (pimeloyl-ACP) (AOXSr2), EC 2.3.1.47
   L-alanine + H+ + Pimeloyl-ACP ⇌ 8-Amino-7-oxononanoate + acyl carrier protein + CO2  (cytoplasm)
   Genes: 411479.10.peg.2128 or 411479.10.peg.3664

6. biotin-[acetyl-CoA-carboxylase] ligase, irreversible (BACCLi), EC 6.2.1.11, 6.3.4.9, 6.3.4.10, 6.3.4.11, 6.3.4.15
   Biotinyl-5-AMP + Diphosphate → ATP + Biotin + H+  (cytoplasm)
   Genes: 411479.1.peg.327

7. biotin-carboxyl-carrier-protein:carbon-dioxide ligase (ADP-forming) (BTNCLi)
   Holocarboxylase (biotin covalent bound to Lys residue of apoC) + ATP + Bicarbonate → ADP + Carboxybiotin-carboxyl-carrier protein + H+ + phosphate  (cytoplasm)
   Genes: 411479.1.peg.2854 and 411479.1.peg.2856 and 411479.1.peg.327

8. Malonyl-CoA methyltransferase BioC (MALCOAMT), EC 2.1.1.197
   S-Adenosyl-L-methionine + Malonyl-CoA → S-Adenosyl-L-homocysteine + Malonyl-CoA methyl ester  (cytoplasm)

9. Malonyl-CoA condensation catalyzed by FabH (MALCOACD)
   H+ + Malonyl-[acyl-carrier protein] + Malonyl-CoA methyl ester → 3-ketoglutaryl-ACP methyl ester + CO2 + CoA  (cytoplasm)
   Genes: 411479.10.peg.3666

10. 3-ketoacyl-ACP-reductase (FabG) (3OAACPR1)
   3-ketoglutaryl-ACP methyl ester + H+ + NADPH → 3-hydroxyglutaryl-ACP methyl ester + NADP+  (cytoplasm)
   Genes: 411479.10.peg.3666

11. 3-hydroxyacyl-ACP-dehydratase (FabZ) (3HACPR1)
   3-hydroxyglutaryl-ACP methyl ester → Enoylglutaryl-ACP methyl ester + H2O  (cytoplasm)
   Genes: 411479.10.peg.3666

12. Enoyl-ACP-reductase (FabI) (EACPR1)
   Enoylglutaryl-ACP methyl ester + H+ + NADPH → Glutaryl-ACP methyl ester + NADP+  (cytoplasm)
   Genes: 411479.10.peg.3666

13. Glutaryl-ACP condensation catalyzed by FabB or FabF (GACPCD)
   Glutaryl-ACP methyl ester + H+ + Malonyl-[acyl-carrier protein] → 3-ketopimeloyl-ACP methyl ester + acyl carrier protein + CO2  (cytoplasm)
   Genes: 411479.10.peg.3666

14. 3-ketoacyl-ACP-reductase (FabG) (3OAACPR2)
   3-ketopimeloyl-ACP methyl ester + H+ + NADPH → 3-hydroxypimeloyl-ACP methyl ester + NADP+  (cytoplasm)
   Genes: 411479.10.peg.3666

15. 3-hydroxyacyl-ACP-dehydratase (FabZ) (3HACPR2)
   3-hydroxypimeloyl-ACP methyl ester → Enoylpimeloyl-ACP methyl ester + H2O  (cytoplasm)
   Genes: 411479.10.peg.3666

16. Enoyl-ACP-reductase (FabI) (EACPR2)
   Enoylpimeloyl-ACP methyl ester + H+ + NADPH → NADP+ + Pimeloyl-ACP methyl ester  (cytoplasm)
   Genes: 411479.10.peg.3666

17. Cleavage of ester from pimeloyl-ACP methyl ester (BioH) (PMACPME), EC 3.1.1.85
   H2O + Pimeloyl-ACP methyl ester → H+ + methanol + Pimeloyl-ACP  (cytoplasm)
   Genes: 411479.10.peg.3665